Pathway: Vancomycin resistance - Streptococcus pyogenes MGAS315 (serotype M3)
KEGG pathway spg01502
Organism: Streptococcus pyogenes MGAS315 (serotype M3) (Prokaryotes > Bacteria > Bacilli > Streptococcus)
Derived from the reference map by orthology, which does not show that the pathway is active here.
Class: Human Diseases > Drug resistance: antimicrobial

[Genes]
ddlA (SpyM3_1084): putative D-ala,D-ala ligase [K01921; EC 6.3.2.4]
alr (SpyM3_1563): putative alanine racemase [K01775; EC 5.1.1.1]
murF (SpyM3_1083): putative D-Ala-D-Ala adding enzyme [K01929; EC 6.3.2.10]
mraY (SpyM3_1400): putative undecaprenyl-phosphate-UDP-MurNAc-pentapeptide phospho-MurNAc-pentapeptide transferase [K01000; EC 2.7.8.13]
murG (SpyM3_1175): putative undecaprenyl-PP-MurNAc-pentapeptide-UDPGlcNAc GlcNAc transferase [K02563; EC 2.4.1.227]
SpyM3_1535: putative D,D-carboxypeptidase [K07260; EC 3.4.17.14]
